v4.1.2 (Halion1/dFBA-Y.lipo): Glycosylphosphatidylinositol (GPI)-anchor biosynthesis
Organism: Yarrowia lipolytica
7 reactions and 9 genes.

1. GPI-anchor assembly, step 2, EC 3.5.1.89
   6-(N-acetyl-alpha-D-glucosaminyl)-1-phosphatidyl-1D-myo-inositol + H2O ⇌ 6-(alpha-D-glucosaminyl)-1-phosphatidyl-1D-myo-inositol + acetate + H+  (endoplasmic reticulum)
   Genes: YALI0E21934g
   Evidence: PMID 10085243
   KEGG R03482
   Note: Reaction included due to orthology with S. cerevisiae gene, added by getModelFromHomology

2. acylation of GPI inositol at 2 position, GPI-anchor assembly, step 3, EC 2.3.-.-
   6-(alpha-D-glucosaminyl)-1-phosphatidyl-1D-myo-inositol + palmitoyl-CoA ⇌ 6-(alpha-D-glucosaminyl)-O-acyl-1-phosphatidyl-1D-myo-inositol + CoA  (endoplasmic reticulum)
   Genes: YALI0C23793g
   Evidence: PMID 12714589
   Note: Reaction included due to orthology and bidirectional BLAST with S. cerevisiae gene, added by getModelFromHomology

3. GPI-anchor assembly, step 5, EC 2.4.1.-
   6-(alpha-D-glucosaminyl)-O-acyl-1-phosphatidyl-1D-myo-inositol + dolichyl D-mannosyl phosphate ⇌ 6-O-[alpha-D-mannosyl-(1-4)-alpha-D-glucosaminyl]-O-acyl-1-phosphatidyl-1D-myo-inositol + dolichyl phosphate  (endoplasmic reticulum)
   Genes: YALI0E17391g and YALI0A20922g
   Evidence: PMID 11102867
   Note: Reaction included due to orthology and bidirectional BLAST with S. cerevisiae gene, added by getModelFromHomology, manual curated grRules

4. GPI-anchor assembly, step 6, EC 2.-.-.-
   6-O-[alpha-D-mannosyl-(1-4)-alpha-D-glucosaminyl]-O-acyl-1-phosphatidyl-1D-myo-inositol + phosphatidylethanolamine ⇌ 6-O-{2-O-[(2-aminoethyl)phosphoryl]-alpha-D-mannosyl-(1-4)-alpha-D-glucosaminyl}-O-acyl-1-phosphatidyl-1D-myo-inositol  (endoplasmic reticulum)
   Genes: YALI0F20570g
   Evidence: PMID 11102867
   Note: Reaction included due to orthology and bidirectional BLAST with S. cerevisiae gene, added by getModelFromHomology

5. GPI-anchor assembly, step 7, EC 2.4.1.-
   dolichyl D-mannosyl phosphate + 6-O-{2-O-[(2-aminoethyl)phosphoryl]-alpha-D-mannosyl-(1-4)-alpha-D-glucosaminyl}-O-acyl-1-phosphatidyl-1D-myo-inositol ⇌ dolichyl phosphate + 6-O-{alpha-D-mannosyl-(1-6)-2-O-[(2-aminoethyl)phosphoryl]-alpha-D-mannosyl-(1-4)-alpha-D-glucosaminyl}-O-acyl-1-phosphatidyl-1D-myo-inositol  (endoplasmic reticulum)
   Genes: YALI0F11649g
   Evidence: PMID 15623507
   Note: Reaction curated in iYali4.0

6. GPI-anchor assembly, step 8, EC 2.4.1.-
   6-O-{alpha-D-mannosyl-(1-6)-2-O-[(2-aminoethyl)phosphoryl]-alpha-D-mannosyl-(1-4)-alpha-D-glucosaminyl}-O-acyl-1-phosphatidyl-1D-myo-inositol + dolichyl D-mannosyl phosphate ⇌ 6-O-{alpha-D-mannosyl-(1-2)-alpha-D-mannosyl-(1-6)-2-O-[(2-aminoethyl)phosphoryl]-alpha-D-mannosyl-(1-4)-alpha-D-glucosaminyl}-O-acyl-1-phosphatidyl-1D-myo-inositol  (endoplasmic reticulum)
   Genes: YALI0D04202g
   Evidence: PMID 11102867
   Note: Reaction included due to orthology with S. cerevisiae gene, added by getModelFromHomology

7. GPI-anchor assembly, step 9, EC 2.-.-.-
   6-O-{alpha-D-mannosyl-(1-2)-alpha-D-mannosyl-(1-6)-2-O-[(2-aminoethyl)phosphoryl]-alpha-D-mannosyl-(1-4)-alpha-D-glucosaminyl}-O-acyl-1-phosphatidyl-1D-myo-inositol + phosphatidylethanolamine ⇌ 6-[6-(2-aminoethylphosphoryl)-alpha-mannosyl-(1-6)-2-(2-aminoethylphosphoryl)-alpha-mannosyl-(1-6)-alpha-2-(2-aminoethylphosphoryl)mannosyl-(1-4)-alpha-glucosaminyl]-O-acyl-1-phosphatidyl-1D-myo-inositol + diglyceride  (endoplasmic reticulum)
   Genes: YALI0E03960g or YALI0E12089g
   Evidence: PMID 10793139
   Note: Reaction included due to orthology with S. cerevisiae gene, added by getModelFromHomology

Genes: YALI0C23793g, YALI0E21934g, YALI0E17391g, YALI0A20922g, YALI0F20570g, YALI0F11649g, YALI0D04202g, YALI0E03960g, YALI0E12089g